# Cardiolipin Biosynthesis CL(a-15:0/i-16:0/23:0/a-25:0) (SMP0441306)

Organism: Homo sapiens
Category: Metabolite Pathway / Metabolic

## Summary
Cardiolipin (CL) is an important component of the inner mitochondrial membrane where it constitutes about 20% of the total lipid composition. It is essential for the optimal function of numerous enzymes that are involved in mitochondrial energy metabolism (Wikipedia). Cardiolipin biosynthesis occurs mainly in the mitochondria, but there also exists an alternative synthesis route for CDP-diacylglycerol that takes place in the endoplasmic reticulum. This second route may supplement this pathway. All membrane-localized enzymes are coloured dark green in the image. First, dihydroxyacetone phosphate (or glycerone phosphate) from glycolysis is used by the cytosolic enzyme glycerol-3-phosphate dehydrogenase [NAD(+)] to synthesize sn-glycerol 3-phosphate. Second, the mitochondrial outer membrane enzyme glycerol-3-phosphate acyltransferase esterifies an acyl-group to the sn-1 position of sn-glycerol 3-phosphate to form 1-acyl-sn-glycerol 3-phosphate (lysophosphatidic acid or LPA). Third, the enzyme 1-acyl-sn-glycerol-3-phosphate acyltransferase converts LPA into phosphatidic acid (PA or 1,2-diacyl-sn-glycerol 3-phosphate) by esterifying an acyl-group to the sn-2 position of the glycerol backbone. PA is then transferred to the inner mitochondrial membrane to continue cardiolipin synthesis. Fourth, magnesium-dependent phosphatidate cytidylyltransferase catalyzes the conversion of PA into CDP-diacylglycerol. Fifth, CDP-diacylglycerol--glycerol-3-phosphate 3-phosphatidyltransferase synthesizes phosphatidylglycerophosphate (PGP). Sixth, phosphatidylglycerophosphatase and protein-tyrosine phosphatase dephosphorylates PGP to form phosphatidylglycerol (PG). Last, cardiolipin synthase catalyzes the synthesis of cardiolipin by transferring a phosphatidyl group from a second CDP-diacylglycerol to PG. It requires a divalent metal cation cofactor.

## References
PMID 16678169, PMID 21173190, PMID 22409430, PMID 18238778, PMID 24549054, PMID 7772607, PMID 14702039, PMID 17974005